Arginine and proline metabolism in Dorea longicatena DSM 13814
Subsystem of MegaModel for ASV00099;seqs=297837;samples=574 from 1 members (ModelSEED/MicrobiomeNotebooks), a genome-scale metabolic model of Dorea longicatena DSM 13814. It holds 23 reactions and 29 genes.
The model file names no subsystems; reactions are grouped by the subsystem or pathway that their identifiers have in BiGG, VMH, KEGG or MetaCyc, so a group may be only a fragment of its pathway.

1. 5-Aminopentanoate:lipoate oxidoreductase (cyclizing), EC 1.4.1.12, 1.21.4.1
   5-Aminopentanoate + Lipoate ⇌ dihydrolipoate + D-proline + H+  (cytosol)
   Genes: (411462.6.peg.1225 and 411462.6.peg.1227 and 411462.6.peg.1228 and 411462.6.peg.1229) or 411462.6.peg.1280 or 411462.6.peg.1280
   MetaNetX MNXR7652

2. proline racemase, EC 5.1.1.4
   L-proline ⇌ D-proline  (cytosol)
   Genes: 411462.6.peg.1223
   MetaNetX MNXR5681

3. Aminobutyraldehyde Dehydrogenase, EC 1.2.1.-, 1.2.1.19, 1.2.1.3
   4-Aminobutanal + H2O + NAD+ → 4-Aminobutanoate + 2 H+ + NADH  (cytosol)
   Genes: 411462.6.peg.64
   Rhea 19108; KEGG R02549; MetaNetX MNXR95191

4. acetylornithine transaminase, EC 2.6.1.11
   N(2)-acetyl-L-ornithine + 2-Oxoglutarate ⇌ 2-acetamido-5-oxopentanoate + L-glutamate  (cytosol)
   Genes: 411462.6.2733_7.peg
   MetaNetX MNXR30610

5. N-acetyl-g-glutamyl-phosphate reductase, EC 1.2.1.38
   2-acetamido-5-oxopentanoate + NADP+ + phosphate ⇌ N-acetyl-L-gamma-glutamyl phosphate(3-) + H+ + NADPH  (cytosol)
   Genes: 411462.6.2730_5.peg
   MetaNetX MNXR571

6. N-acetylglutamate synthase, EC 2.3.1.1
   Acetyl-CoA + L-glutamate → N-acetyl-L-glutamate(2-) + CoA + H+  (cytosol)
   Genes: 411462.6.2731_19_1.peg or 411462.6.2731_19_1.peg or 411462.6.2732_2.peg
   MetaNetX MNXR30582

7. acetylglutamate kinase, EC 2.7.2.8
   N-acetyl-L-glutamate(2-) + ATP → N-acetyl-L-gamma-glutamyl phosphate(3-) + ADP  (cytosol)
   Genes: 411462.6.2731_19_1.peg or 411462.6.2732_2.peg
   MetaNetX MNXR382

8. Carbamate kinase
   ATP + CO2 + Ammonium → ADP + Carbamoyl phosphate + 2 H+  (cytosol)
   Genes: 411462.6.peg.343

9. N-acetylornithine carbamoyltransferase, EC 2.1.3.9
   N(2)-acetyl-L-ornithine + Carbamoyl phosphate → N-Acetyl-L-citrulline + phosphate  (cytosol)
   Genes: 411462.6.peg.2476
   MetaNetX MNXR8742

10. ornithine carbamoyltransferase, EC 2.1.3.3
   Carbamoyl phosphate + Ornithine ⇌ L-citrulline + H+ + phosphate  (cytosol)
   Genes: 411462.6.2476_21.peg
   MetaNetX MNXR51003

11. Argininosuccinate Synthase, EC 6.3.4.5
   L-citrulline + L-aspartate + ATP → AMP + N(omega)-(L-Arginino)succinate + H+ + Diphosphate  (cytosol)
   Genes: 411462.6.2737_23.peg
   Rhea 10935; KEGG R01954; MetaNetX MNXR95949

12. Argininosuccinate Lyase, EC 4.3.2.1
   N(omega)-(L-Arginino)succinate ⇌ L-arginine + Fumarate  (cytosol)
   Genes: 411462.6.1138_26.peg or 411462.6.673_25.peg
   Rhea 24023; KEGG R01086; MetaNetX MNXR95948

13. arginine decarboxylase, EC 4.1.1.19
   L-arginine + H+ → agmatinium(2+) + CO2  (cytosol)
   Genes: 411462.6.peg.2597
   MetaNetX MNXR778

14. Carbamoyl-Phosphate Synthase (Glutamine-Hydrolysing), EC 6.3.5.5
   2 ATP + L-glutamine + H2O + Bicarbonate → 2 ADP + Carbamoyl phosphate + L-glutamate + 2 H+ + phosphate  (cytosol)
   Genes: 411462.6.689_1.peg or 411462.6.690_4.peg
   Rhea 18636; KEGG R00575; MetaNetX MNXR96485

15. L-Erythro-4-Hydroxyglutamate:2-Oxoglutarate Aminotransferase, EC 2.6.1.1
   erythro-4-hydroxy-L-glutamate(1-) + 2-Oxoglutarate → 4-hydroxy-2-oxoglutarate(2-) + L-glutamate  (cytosol)
   Genes: 411462.6.peg.2197 or 411462.6.peg.2513 or 411462.6.peg.2709
   MetaNetX MNXR33771

16. L-Glutamate 5-Semialdehyde Dehydratase (Spontaneous)
   L-Glutamate 5-semialdehyde → 1-Pyrroline-5-carboxylate + H2O + H+  (cytosol)
   Rhea 28237; KEGG R03314; MetaNetX MNXR99897

17. Pyrroline-5-Carboxylate Reductase, EC 1.5.1.2
   1-Pyrroline-5-carboxylate + 2 H+ + NADPH → NADP+ + L-proline  (cytosol)
   Rhea 14112; KEGG R01251; MetaNetX MNXR102302

18. L-ProlineNADP+ 5-oxidoreductase, EC 1.5.1.2
   NADP+ + L-proline ⇌ 1-Pyrroline-5-carboxylate + 2 H+ + NADPH  (cytosol)
   Genes: 411462.6.peg.2564 or 411462.6.peg.332
   MetaNetX MNXR7299

19. L-ProlineNAD+ 5-Oxidoreductase, EC 1.5.1.2, 1.5.99.8
   NAD+ + L-proline → 1-Pyrroline-5-carboxylate + 2 H+ + NADH  (cytosol)
   Genes: 411462.6.peg.2564 or 411462.6.peg.332
   Rhea 14108; KEGG R01248; MetaNetX MNXR102303

20. Hydroxyproline dehydratase
   trans-4-hydroxy-L-proline → 1-Pyrroline-5-carboxylate + H2O + H+  (cytosol)

21. methylthioadenosine nucleosidase, EC 3.2.2.16
   5-Methylthioadenosine + H2O → 5-Methylthio-D-ribose + Adenine  (cytosol)
   Genes: 411462.6.peg.2599 or 411462.6.peg.344 or 411462.6.peg.438
   MetaNetX MNXR3638

22. ornithine cyclodeaminase, EC 4.3.1.12
   Ornithine → Ammonium + L-proline  (cytosol)
   Genes: 411462.6.2636.peg
   MetaNetX MNXR83536

23. Ornithine Decarboxylase, EC 4.1.1.17
   H+ + Ornithine → Putrescine + CO2  (cytosol)
   Genes: 411462.6.peg.2597
   Rhea 22967; KEGG R00670; MetaNetX MNXR102209